AGORA2 Bifidobacterium animalis lactis DSM 10140: Terpenoid backbone biosynthesis
Organism: Bifidobacterium animalis lactis DSM 10140
11 reactions and 7 genes.

1. 1-deoxy-D-xylulose 5-phosphate synthase (DXPS), EC 4.1.3.37
   Glyceraldehyde 3-phosphate + H+ + Pyruvate → CO2 + 1-deoxy-D-xylulose 5-phosphate  (cytosol)
   Genes: 555970.3.596.peg
   MetaNetX MNXR55306

2. 1-deoxy-D-xylulose reductoisomerase, reversible (DXPRIr), EC 1.1.1.267
   1-deoxy-D-xylulose 5-phosphate + H+ + NADPH ⇌ 2-C-methyl-D-erythritol 4-phosphate + NADP+  (cytosol)
   Genes: 555970.12.peg.1268
   MetaNetX MNXR1818

3. 2-C-methyl-D-erythritol 4-phosphate cytidylyltransferase (MEPCT), EC 2.7.7.60
   2-C-methyl-D-erythritol 4-phosphate + CTP + H+ → 4-(cytidine 5-diphospho)-2-C-methyl-D-erythritol + Diphosphate  (cytosol)
   Genes: 555970.12.peg.351
   MetaNetX MNXR69431

4. 4-(cytidine 5-diphospho)-2-C-methyl-D-erythritol kinase (CDPMEK), EC 2.7.1.148
   4-(cytidine 5-diphospho)-2-C-methyl-D-erythritol + ATP → 2-phospho-4-(cytidine 5-diphospho)-2-C-methyl-D-erythritol + ADP + H+  (cytosol)
   Genes: 555970.12.peg.1617
   MetaNetX MNXR1102

5. 2-C-methyl-D-erythritol 2,4-cyclodiphosphate synthase (MECDPS), EC 4.6.1.12
   2-phospho-4-(cytidine 5-diphospho)-2-C-methyl-D-erythritol → 2-C-methyl-D-erythritol 2,4-cyclodiphosphate + CMP  (cytosol)
   Genes: 555970.12.peg.1006
   MetaNetX MNXR3474

6. 2C-methyl-D-erythritol 2,4 cyclodiphosphate dehydratase (MECDPDH2), EC 1.17.7.1
   2-C-methyl-D-erythritol 2,4-cyclodiphosphate + NADH → 1-hydroxy-2-methyl-2-(E)-butenyl 4-diphosphate + H2O + NAD+  (cytosol)
   Genes: 555970.12.peg.1267
   MetaNetX MNXR55700

7. 1-hydroxy-2-methyl-2-(E)-butenyl 4-diphosphate reductase (dmpp) (DMPPS), EC 1.17.1.2
   1-hydroxy-2-methyl-2-(E)-butenyl 4-diphosphate + H+ + NADH → Dimethylallyl diphosphate + H2O + NAD+  (cytosol)
   Genes: 555970.12.peg.1178
   MetaNetX MNXR68731

8. 4-hydroxy-3-methylbut-2-enyl diphosphate reductase (NADP), reversible (DMPPS2r), EC 1.17.1.2
   1-hydroxy-2-methyl-2-(E)-butenyl 4-diphosphate + H+ + NADPH ⇌ Dimethylallyl diphosphate + H2O + NADP+  (cytosol)
   Genes: 555970.12.peg.1178
   MetaNetX MNXR71767

9. 1-hydroxy-2-methyl-2-(E)-butenyl 4-diphosphate reductase (ipdp) (IPDPS), EC 1.17.1.2
   1-hydroxy-2-methyl-2-(E)-butenyl 4-diphosphate + H+ + NADH → H2O + Isopentenyl diphosphate + NAD+  (cytosol)
   Genes: 555970.12.peg.1178
   MetaNetX MNXR55660

10. all-trans-Heptaprenyltransferase (HETT), EC 2.5.1.90
   all-trans-Heptaprenyl diphosphate + Isopentenyl diphosphate → all-trans-Octaprenyl diphosphate + Diphosphate  (cytosol)
   MetaNetX MNXR74518

11. isopentenyl-diphosphateNAD(P)+ oxidoreductase (IPDPS2), EC 1.17.1.2
   1-hydroxy-2-methyl-2-(E)-butenyl 4-diphosphate + H+ + NADPH → H2O + Isopentenyl diphosphate + NADP+  (cytosol)
   Genes: 555970.12.peg.1178
   MetaNetX MNXR57060